# Ascorbate and aldarate metabolism - Mannheimia varigena USDA-ARS-USMARC-1296
KEGG pathway mvi00053
Organism: Mannheimia varigena USDA-ARS-USMARC-1296 (Prokaryotes > Bacteria > other Gammaproteobacteria > Mannheimia)
Projected from a reference pathway through KEGG orthologs, so not all of it need apply to this organism.
Class: Metabolism > Carbohydrate metabolism

Ascorbate degradation, ascorbate => D-xylulose-5P (module M00550, complete in this genome)
1. Ascorbate => L-Ascorbate 6-phosphate. Protein N(pi)-phospho-L-histidine + Ascorbate <=> Protein histidine + L-Ascorbate 6-phosphate (R07671, EC 2.7.1.194). Catalysed by ascorbate PTS system EIIA or EIIAB component: X808_20310; ascorbate PTS system EIIB component: X808_20290.
2. L-Ascorbate 6-phosphate => 3-Dehydro-L-gulonate 6-phosphate. L-Ascorbate 6-phosphate + H2O <=> 3-Dehydro-L-gulonate 6-phosphate (R07677, EC 3.1.1.-). Catalysed by L-ascorbate 6-phosphate lactonase: X808_20280.
3. 3-Dehydro-L-gulonate 6-phosphate => L-Xylulose 5-phosphate. 3-Dehydro-L-gulonate 6-phosphate + H+ <=> L-Xylulose 5-phosphate + CO2 (R07125, EC 4.1.1.85). Catalysed by 3-dehydro-L-gulonate-6-phosphate decarboxylase: X808_20320.
4. L-Xylulose 5-phosphate => L-Ribulose 5-phosphate. L-Ribulose 5-phosphate <=> L-Xylulose 5-phosphate (R03244, EC 5.1.3.22). Catalysed by L-ribulose-5-phosphate 3-epimerase: X808_20260.
5. L-Ribulose 5-phosphate <=> D-Xylulose 5-phosphate (R05850, EC 5.1.3.4). Catalysed by L-ribulose-5-phosphate 4-epimerase: X808_20250.

Further reactions
3-Dehydro-L-gulonate <=> (4R,5S)-4,5,6-Trihydroxy-2,3-dioxohexanoate. 3-Dehydro-L-gulonate + NAD+ <=> (4R,5S)-4,5,6-Trihydroxy-2,3-dioxohexanoate + NADH + H+ (R02637, EC 1.1.1.130). Catalysed by 3-dehydro-L-gulonate 2-dehydrogenase: X808_820.
3-Dehydro-L-gulonate <=> (4R,5S)-4,5,6-Trihydroxy-2,3-dioxohexanoate. 3-Dehydro-L-gulonate + NADP+ <=> (4R,5S)-4,5,6-Trihydroxy-2,3-dioxohexanoate + NADPH + H+ (R02639, EC 1.1.1.130). Catalysed by 3-dehydro-L-gulonate 2-dehydrogenase: X808_820.
3-Dehydro-L-gulonate => 3-Dehydro-L-gulonate 6-phosphate. 3-Dehydro-L-gulonate + ATP <=> 3-Dehydro-L-gulonate 6-phosphate + ADP (R07127, EC 2.7.1.53). Catalysed by L-xylulokinase: X808_920.

Modules complete in this genome
Ascorbate degradation, ascorbate => D-xylulose-5P (M00550)
